Transport in Sphingomonas sp. Leaf34
Subsystem of Sphingomonas_sp__Leaf34_SEED_model (roschlec/phdproject), a genome-scale metabolic model of Sphingomonas sp. Leaf34. It holds 95 reactions and 89 genes.
The model file names no subsystems; reactions are grouped by the subsystem or pathway that their identifiers have in BiGG, VMH, KEGG or MetaCyc, so a group may be only a fragment of its pathway.

reaction | equation | compartment | EC | gene rule | PMID
Transport of dicarboxylates extracellular | H+ [extracellular_0] + Fumarate [extracellular_0] ⇌ H+ [cytosol_0] + Fumarate [cytosol_0] | several | 2.A.56.-.- | fig|1736216.4.peg.3075 | -
Fumarate transport via proton symport (2 H) | 2 H+ [extracellular_0] + Fumarate [extracellular_0] ⇌ 2 H+ [cytosol_0] + Fumarate [cytosol_0] | several | - | fig|1736216.4.peg.2813 | -
nitrite transport in via proton symport reversible | H+ [extracellular_0] + Nitrite [extracellular_0] ⇌ H+ [cytosol_0] + Nitrite [cytosol_0] | several | - | fig|1736216.4.peg.1581 | -
Nitrate reductase (Menaquinol-8) | 2 H+ [cytosol_0] + Nitrate [cytosol_0] + Menaquinol 8 [cytosol_0] ⇌ H2O [cytosol_0] + 2 H+ [extracellular_0] + Nitrite [cytosol_0] + Menaquinone 8 [cytosol_0] | several | - | fig|1736216.4.peg.1582 or fig|1736216.4.peg.1584 | -
hydrogenase (ubiquinone-8: 2 protons) | 2 H+ [cytosol_0] + H2 [cytosol_0] + Ubiquinone-8 [cytosol_0] → 2 H+ [extracellular_0] + Ubiquinol-8 [cytosol_0] | several | 1.18.99.1 | unknown genes and fig|1736216.4.peg.886 and unknown genes | -
Transport of succinate extracellular | Succinate [extracellular_0] + H+ [extracellular_0] ⇌ Succinate [cytosol_0] + H+ [cytosol_0] | several | 2.A.56.-.- | fig|1736216.4.peg.3075 | -
succinate transport via proton symport (2 H) | Succinate [extracellular_0] + 2 H+ [extracellular_0] ⇌ Succinate [cytosol_0] + 2 H+ [cytosol_0] | several | - | fig|1736216.4.peg.2813 | -
L-methionine R-oxide transport via ABC system | H2O [cytosol_0] + ATP [cytosol_0] + L-methionine R-oxide [extracellular_0] → ADP [cytosol_0] + Phosphate [cytosol_0] + H+ [cytosol_0] + L-methionine R-oxide [cytosol_0] | several | - | unknown gene and fig|1736216.4.peg.144 and fig|1736216.4.peg.143 | -
oligopeptide transporting ATPase | H2O [cytosol_0] + ATP [cytosol_0] + L-alanylglycine [extracellular_0] → ADP [cytosol_0] + Phosphate [cytosol_0] + H+ [cytosol_0] + L-alanylglycine [cytosol_0] | several | 3.6.3.23, 3.A.1.5.- | fig|1736216.4.peg.1646 or fig|1736216.4.peg.2527 | -
Dipeptide transport via ABC system (ala-thr) | H2O [cytosol_0] + ATP [cytosol_0] + ala-L-Thr-L [extracellular_0] → ADP [cytosol_0] + Phosphate [cytosol_0] + H+ [cytosol_0] + ala-L-Thr-L [cytosol_0] | several | 3.A.1.5.- | fig|1736216.4.peg.1646 or fig|1736216.4.peg.2527 | -
phosphate ABC transporter permease protein | PPi [cytosol_0] + H+ [cytosol_0] → PPi [extracellular_0] + H+ [extracellular_0] | several | - | fig|1736216.4.peg.2538 or fig|1736216.4.peg.2150 | -
Dipeptide transport via ABC system (ala-glu) | H2O [cytosol_0] + ATP [cytosol_0] + ala-L-glu-L [extracellular_0] → ADP [cytosol_0] + Phosphate [cytosol_0] + H+ [cytosol_0] + ala-L-glu-L [cytosol_0] | several | 3.A.1.5.- | fig|1736216.4.peg.1646 or fig|1736216.4.peg.2527 | -
salicin transport via PEP:Pyr PTS | Phosphoenolpyruvate [cytosol_0] + Salicin [extracellular_0] ⇌ Pyruvate [cytosol_0] + Salicin-6P [cytosol_0] | several | - | unknown gene and fig|1736216.4.peg.689 and unknown gene and fig|1736216.4.peg.1324 and unknown gene | -
D-glucosamine transport via PEP:Pyr PTS | Phosphoenolpyruvate [cytosol_0] + GLUM [extracellular_0] ⇌ Pyruvate [cytosol_0] + D-Glucosamine phosphate [cytosol_0] | several | - | fig|1736216.4.peg.689 and fig|1736216.4.peg.1324 | -
D-fructose transport via PEP:Pyr PTS | Phosphoenolpyruvate [cytosol_0] + D-Fructose [extracellular_0] ⇌ Pyruvate [cytosol_0] + D-fructose-1-phosphate [cytosol_0] | several | - | fig|1736216.4.peg.1324 and unknown genes and fig|1736216.4.peg.689 | -
mannitol transport via PEP:Pyr PTS | Phosphoenolpyruvate [cytosol_0] + D-Mannitol [extracellular_0] ⇌ Pyruvate [cytosol_0] + D-mannitol-1-phosphate [cytosol_0] | several | - | unknown genes and fig|1736216.4.peg.689 and unknown gene and fig|1736216.4.peg.1324 | -
maltose transport via PEP:Pyr PTS | Phosphoenolpyruvate [cytosol_0] + Maltose [extracellular_0] ⇌ Pyruvate [cytosol_0] + maltose-6-phosphate [cytosol_0] | several | - | fig|1736216.4.peg.1324 and unknown gene and fig|1736216.4.peg.689 and unknown gene | -
sucrose transport via PEP:Pyr PTS | Phosphoenolpyruvate [cytosol_0] + Sucrose [extracellular_0] ⇌ Pyruvate [cytosol_0] + 6-Phosphosucrose [cytosol_0] | several | - | unknown gene and fig|1736216.4.peg.1324 and fig|1736216.4.peg.689 and unknown gene | -
Galactitol transport via PEP:Pyr PTS | Phosphoenolpyruvate [cytosol_0] + Dulcose [extracellular_0] ⇌ Pyruvate [cytosol_0] + Galactitol 1-phosphate [cytosol_0] | several | - | fig|1736216.4.peg.1324 and unknown gene and fig|1736216.4.peg.689 and unknown genes | -
N-Acetyl-D-glucosamine transport via PEP:Pyr PTS | Phosphoenolpyruvate [cytosol_0] + N-Acetyl-D-glucosamine [extracellular_0] ⇌ Pyruvate [cytosol_0] + N-Acetyl-D-glucosamine 6-phosphate [cytosol_0] | several | - | fig|1736216.4.peg.689 and fig|1736216.4.peg.690 and fig|1736216.4.peg.1324 and fig|1736216.4.peg.690 | -
arbutin transport via PEP:Pyr PTS | Phosphoenolpyruvate [cytosol_0] + Ursin [extracellular_0] ⇌ Pyruvate [cytosol_0] + Arbutin-6P [cytosol_0] | several | - | unknown gene and fig|1736216.4.peg.1324 and unknown genes and fig|1736216.4.peg.689 | -
D-sorbitol transport via PEP:Pyr PTS | Phosphoenolpyruvate [cytosol_0] + Sorbitol [extracellular_0] ⇌ Pyruvate [cytosol_0] + Sorbitol 6-phosphate [cytosol_0] | several | - | unknown genes and fig|1736216.4.peg.1324 and unknown gene and fig|1736216.4.peg.689 | -
D-mannose transport via PEP:Pyr PTS | Phosphoenolpyruvate [cytosol_0] + D-Mannose [extracellular_0] ⇌ Pyruvate [cytosol_0] + D-mannose-6-phosphate [cytosol_0] | several | - | unknown gene and fig|1736216.4.peg.689 and unknown genes and fig|1736216.4.peg.1324 | -
D glucose transport via PEP Pyr PTS | D-Glucose [extracellular_0] + Phosphoenolpyruvate [cytosol_0] ⇌ Pyruvate [cytosol_0] + D-glucose-6-phosphate [cytosol_0] | several | - | unknown gene and fig|1736216.4.peg.1324 and unknown genes and fig|1736216.4.peg.689 | -
trehalose transport via PEP:Pyr PTS | Phosphoenolpyruvate [cytosol_0] + TRHL [extracellular_0] ⇌ Pyruvate [cytosol_0] + Trehalose 6-phosphate [cytosol_0] | several | - | fig|1736216.4.peg.689 and unknown genes and fig|1736216.4.peg.1324 | -
Cob(1)alamin transport via ABC system | H2O [cytosol_0] + ATP [cytosol_0] + Cbl [extracellular_0] → ADP [cytosol_0] + Phosphate [cytosol_0] + H+ [cytosol_0] + Cbl [cytosol_0] | several | 3.6.3.33 | fig|1736216.4.peg.507 and fig|1736216.4.peg.508 and fig|1736216.4.peg.509 and (fig|1736216.4.peg.1177 or fig|1736216.4.peg.510 or fig|1736216.4.peg.511) | -
H2Ot5 | H2O [cytosol_0] → H2O [extracellular_0] | several | - | unknown gene | -
calcium transport in/out via proton antiporter | Ca2+ [cytosol_0] + H+ [extracellular_0] ⇌ Ca2+ [extracellular_0] + H+ [cytosol_0] | several | 2.A.19.-.- | fig|1736216.4.peg.89 | -
NAD(P) transhydrogenase | NADH [cytosol_0] + NADP [cytosol_0] + 2 H+ [extracellular_0] ⇌ NAD [cytosol_0] + NADPH [cytosol_0] + 2 H+ [cytosol_0] | several | 1.6.1.1 | fig|1736216.4.peg.754 and (fig|1736216.4.peg.757 or fig|1736216.4.peg.755) | -
L-arabinose transport via proton symport | H+ [extracellular_0] + L-Arabinose [extracellular_0] ⇌ H+ [cytosol_0] + L-Arabinose [cytosol_0] | several | - | fig|1736216.4.peg.3320 | -
oligopeptide transporting ATPase | H2O [cytosol_0] + ATP [cytosol_0] + Cys-Gly [extracellular_0] → ADP [cytosol_0] + Phosphate [cytosol_0] + H+ [cytosol_0] + Cys-Gly [cytosol_0] | several | 3.6.3.23, 3.A.1.5.- | fig|1736216.4.peg.1646 or fig|1736216.4.peg.2527 | -
Ammonia transport via diffusion | NH3 [extracellular_0] ⇌ NH3 [cytosol_0] | several | - | fig|1736216.4.peg.813 | -
iron (II) transport via ABC system | H2O [cytosol_0] + ATP [cytosol_0] + Fe2+ [extracellular_0] → ADP [cytosol_0] + Phosphate [cytosol_0] + H+ [cytosol_0] + Fe2+ [cytosol_0] | several | - | fig|1736216.4.peg.981 | -
oligopeptide transporting ATPase | H2O [cytosol_0] + ATP [cytosol_0] + Gly-Met [extracellular_0] → ADP [cytosol_0] + Phosphate [cytosol_0] + H+ [cytosol_0] + Gly-Met [cytosol_0] | several | 3.6.3.23, 3.A.1.5.- | fig|1736216.4.peg.1646 or fig|1736216.4.peg.2527 | -
phosphate transporting ATPase | H2O [cytosol_0] + ATP [cytosol_0] + Phosphate [extracellular_0] ⇌ ADP [cytosol_0] + 2 Phosphate [cytosol_0] + H+ [cytosol_0] | several | 3.6.3.27, 3.A.1.7.-, 7.3.2.1 | fig|1736216.4.peg.256 and fig|1736216.4.peg.258 and fig|1736216.4.peg.259 and fig|1736216.4.peg.257 | -
nonpolar amino acid transporting ATPase | H2O [cytosol_0] + ATP [cytosol_0] + L-Methionine [extracellular_0] → ADP [cytosol_0] + Phosphate [cytosol_0] + L-Methionine [cytosol_0] + H+ [cytosol_0] | several | 3.6.3.22 | unknown gene and fig|1736216.4.peg.144 and fig|1736216.4.peg.143 | -
cytochrome oxidase bo3 (ubiquinol-8: 2.5 protons) | 0.5 O2 [cytosol_0] + 2.5 H+ [cytosol_0] + Ubiquinol-8 [cytosol_0] → H2O [cytosol_0] + 2.5 H+ [extracellular_0] + Ubiquinone-8 [cytosol_0] | several | - | fig|1736216.4.peg.3472 or fig|1736216.4.peg.3474 or fig|1736216.4.peg.3475 or fig|1736216.4.peg.3473 or (fig|1736216.4.peg.886 and fig|1736216.4.peg.885) or unknown genes and fig|1736216.4.peg.387 and unknown genes and fig|1736216.4.peg.2936 and unknown genes and fig|1736216.4.peg.2937 and unknown genes and fig|1736216.4.peg.887 and fig|1736216.4.peg.888 and unknown genes | -
Hexadecanoate transport via proton symport | H+ [extracellular_0] + Palmitate [extracellular_0] ⇌ H+ [cytosol_0] + Palmitate [cytosol_0] | several | - | fig|1736216.4.peg.1769 | -
oligopeptide transporting ATPase | H2O [cytosol_0] + ATP [cytosol_0] + ala-L-asp-L [extracellular_0] → ADP [cytosol_0] + Phosphate [cytosol_0] + H+ [cytosol_0] + ala-L-asp-L [cytosol_0] | several | 3.6.3.23, 3.A.1.5.- | fig|1736216.4.peg.1646 or fig|1736216.4.peg.2527 | -
Gly-Phe ABC transporters | H2O [cytosol_0] + ATP [cytosol_0] + Gly-Phe [extracellular_0] → ADP [cytosol_0] + Phosphate [cytosol_0] + H+ [cytosol_0] + Gly-Phe [cytosol_0] | several | 3.A.1.5.- | fig|1736216.4.peg.1646 or fig|1736216.4.peg.2527 | -
D-xylose transport in via proton symport | H+ [extracellular_0] + Xylose [extracellular_0] ⇌ H+ [cytosol_0] + Xylose [cytosol_0] | several | - | fig|1736216.4.peg.3320 or (unknown gene and fig|1736216.4.peg.2135) | -
D methionine transport via ABC system | H2O [cytosol_0] + ATP [cytosol_0] + D-Methionine [extracellular_0] → ADP [cytosol_0] + Phosphate [cytosol_0] + H+ [cytosol_0] + D-Methionine [cytosol_0] | several | 7.4.2.j | unknown gene and fig|1736216.4.peg.144 and fig|1736216.4.peg.143 | -
Gly-Cys ABC transporters | H2O [cytosol_0] + ATP [cytosol_0] + Gly-Cys [extracellular_0] → ADP [cytosol_0] + Phosphate [cytosol_0] + H+ [cytosol_0] + Gly-Cys [cytosol_0] | several | 3.A.1.5.- | fig|1736216.4.peg.1646 or fig|1736216.4.peg.2527 | -
D glucuronate transport via proton symport reversible | H+ [extracellular_0] + Glucuronate [extracellular_0] ⇌ H+ [cytosol_0] + Glucuronate [cytosol_0] | several | 2.A.1.14.- | fig|1736216.4.peg.1143 or fig|1736216.4.peg.2082 | -
NADH dehydrogenase (ubiquinone-8 & 3.5 protons) | NADH [cytosol_0] + 4.5 H+ [cytosol_0] + Ubiquinone-8 [cytosol_0] ⇌ NAD [cytosol_0] + 3.5 H+ [extracellular_0] + Ubiquinol-8 [cytosol_0] | several | 1.6.5.3 | fig|1736216.4.peg.1867 and fig|1736216.4.peg.1872 and fig|1736216.4.peg.1866 and fig|1736216.4.peg.1869 and fig|1736216.4.peg.1871 and (fig|1736216.4.peg.3229 or fig|1736216.4.peg.1873) and fig|1736216.4.peg.1864 and fig|1736216.4.peg.1874 and unknown gene and fig|1736216.4.peg.1865 and fig|1736216.4.peg.1875 and fig|1736216.4.peg.1876 and fig|1736216.4.peg.1868 and fig|1736216.4.peg.1870 | -
oligopeptide transporting ATPase | H2O [cytosol_0] + ATP [cytosol_0] + Gly-Gln [extracellular_0] → ADP [cytosol_0] + Phosphate [cytosol_0] + H+ [cytosol_0] + Gly-Gln [cytosol_0] | several | 3.6.3.23, 3.A.1.5.- | fig|1736216.4.peg.1646 or fig|1736216.4.peg.2527 | -
ATP phosphohydrolase vitamin B12 importing | H2O [cytosol_0] + ATP [cytosol_0] + Vitamin B12r [extracellular_0] → ADP [cytosol_0] + Phosphate [cytosol_0] + H+ [cytosol_0] + Vitamin B12r [cytosol_0] | several | 3.6.3.33 | fig|1736216.4.peg.509 and fig|1736216.4.peg.508 and fig|1736216.4.peg.507 | -
D galacturonate transport via proton symport reversible | H+ [extracellular_0] + D-Galacturonate [extracellular_0] ⇌ H+ [cytosol_0] + D-Galacturonate [cytosol_0] | several | 2.A.1.14.- | fig|1736216.4.peg.2082 or fig|1736216.4.peg.1143 | -
D-galactose transport in via proton symport | H+ [extracellular_0] + Galactose [extracellular_0] ⇌ H+ [cytosol_0] + Galactose [cytosol_0] | several | - | fig|1736216.4.peg.3320 | -
K importing ATPase | H2O [cytosol_0] + ATP [cytosol_0] + K+ [extracellular_0] → ADP [cytosol_0] + Phosphate [cytosol_0] + H+ [cytosol_0] + K+ [cytosol_0] | several | 3.6.3.10, 3.6.3.12, 7.2.2.d | fig|1736216.4.peg.670 or fig|1736216.4.peg.671 or fig|1736216.4.peg.668 | -
Arsenate transporter | Arsenate [cytosol_0] → Arsenate [extracellular_0] | several | - | fig|1736216.4.peg.235 or fig|1736216.4.peg.2639 | -
Glycine betaine transport via ABC system | H2O [cytosol_0] + ATP [cytosol_0] + BET [extracellular_0] → ADP [cytosol_0] + Phosphate [cytosol_0] + H+ [cytosol_0] + BET [cytosol_0] | several | 3.A.1.12.- | fig|1736216.4.peg.3317 | -
Inorganic phosphate transporter | Phosphate [cytosol_0] + H+ [cytosol_0] → Phosphate [extracellular_0] + H+ [extracellular_0] | several | 2.A.20.-.- | fig|1736216.4.peg.2538 or fig|1736216.4.peg.2150 | -
ZN2t4 | Zn2+ [cytosol_0] + H+ [extracellular_0] + K+ [extracellular_0] ⇌ Zn2+ [extracellular_0] + H+ [cytosol_0] + K+ [cytosol_0] | several | - | fig|1736216.4.peg.2647 or fig|1736216.4.peg.649 | -
Malate transport via proton symport (2 H) | 2 H+ [extracellular_0] + L-Malate [extracellular_0] ⇌ 2 H+ [cytosol_0] + L-Malate [cytosol_0] | several | - | fig|1736216.4.peg.2813 | -
Maltose permease MAL31 | H+ [extracellular_0] + L-Malate [extracellular_0] ⇌ H+ [cytosol_0] + L-Malate [cytosol_0] | several | 2.A.56.-.- | fig|1736216.4.peg.3075 | -
Gly-Try ABC transporters | H2O [cytosol_0] + ATP [cytosol_0] + Gly-Tyr [extracellular_0] → ADP [cytosol_0] + Phosphate [cytosol_0] + H+ [cytosol_0] + Gly-Tyr [cytosol_0] | several | 3.A.1.5.- | fig|1736216.4.peg.1646 or fig|1736216.4.peg.2527 | -
ATP phosphohydrolase ferric ion transporting | H2O [cytosol_0] + ATP [cytosol_0] + fe3 [extracellular_0] → ADP [cytosol_0] + Phosphate [cytosol_0] + H+ [cytosol_0] + fe3 [cytosol_0] | several | 3.6.3.30, 7.2.2.e | unknown gene | -
Proton sodium antiport | H+ [cytosol_0] + Na+ [extracellular_0] ⇌ H+ [extracellular_0] + Na+ [cytosol_0] | several | - | (fig|1736216.4.peg.2875 or fig|1736216.4.peg.675) or (fig|1736216.4.peg.693 or fig|1736216.4.peg.2566) or ((fig|1736216.4.peg.693 or fig|1736216.4.peg.2566) and unknown gene) | -
nonpolar amino acid transporting ATPase | H2O [cytosol_0] + ATP [cytosol_0] + L-Proline [extracellular_0] → ADP [cytosol_0] + Phosphate [cytosol_0] + H+ [cytosol_0] + L-Proline [cytosol_0] | several | 3.6.3.22 | fig|1736216.4.peg.3317 | -
Tetradecanoate transport via proton symport | H+ [extracellular_0] + Myristic acid [extracellular_0] ⇌ H+ [cytosol_0] + Myristic acid [cytosol_0] | several | - | fig|1736216.4.peg.1769 | -
manganese transport in via proton symport | Mn2+ [extracellular_0] + H+ [extracellular_0] → Mn2+ [cytosol_0] + H+ [cytosol_0] | several | 2.A.55.-.- | fig|1736216.4.peg.3116 | -
cobalt transport in/out via permease (no H+) | Co2+ [cytosol_0] ⇌ Co2+ [extracellular_0] | several | - | fig|1736216.4.peg.846 or fig|1736216.4.peg.145 | -
L-methionine S-oxide transport via ABC system | H2O [cytosol_0] + ATP [cytosol_0] + L-Methionine S-oxide [extracellular_0] → ADP [cytosol_0] + Phosphate [cytosol_0] + H+ [cytosol_0] + L-Methionine S-oxide [cytosol_0] | several | - | fig|1736216.4.peg.144 and unknown gene and fig|1736216.4.peg.143 | -
chlorideion transport out via diffusion | Cl- [cytosol_0] ⇌ Cl- [extracellular_0] | several | - | fig|1736216.4.peg.2805 or fig|1736216.4.peg.1225 or fig|1736216.4.peg.2605 | -
oligopeptide transporting ATPase | H2O [cytosol_0] + ATP [cytosol_0] + Ala-Leu [extracellular_0] → ADP [cytosol_0] + Phosphate [cytosol_0] + H+ [cytosol_0] + Ala-Leu [cytosol_0] | several | 3.6.3.23, 3.A.1.5.- | fig|1736216.4.peg.1646 or fig|1736216.4.peg.2527 | -
cadminum transport out via antiport | H+ [extracellular_0] + K+ [extracellular_0] + Cd2+ [cytosol_0] ⇌ H+ [cytosol_0] + K+ [cytosol_0] + Cd2+ [extracellular_0] | several | - | fig|1736216.4.peg.649 or fig|1736216.4.peg.2647 | -
oligopeptide transporting ATPase | H2O [cytosol_0] + ATP [cytosol_0] + gly-asp-L [extracellular_0] → ADP [cytosol_0] + Phosphate [cytosol_0] + H+ [cytosol_0] + gly-asp-L [cytosol_0] | several | 3.6.3.23 | fig|1736216.4.peg.1646 or fig|1736216.4.peg.2527 | -
nitrate transport in via proton symport | H+ [extracellular_0] + Nitrate [extracellular_0] ⇌ H+ [cytosol_0] + Nitrate [cytosol_0] | several | - | fig|1736216.4.peg.1581 | -
Nitrate reductase (Ubiquinol-8) | 2 H+ [cytosol_0] + Nitrate [cytosol_0] + Ubiquinol-8 [cytosol_0] → H2O [cytosol_0] + 2 H+ [extracellular_0] + Nitrite [cytosol_0] + Ubiquinone-8 [cytosol_0] | several | 1.7.99.4 | fig|1736216.4.peg.1584 | -
cytochrome oxidase bd (menaquinol-8: 2 protons) | 0.5 O2 [cytosol_0] + 2 H+ [cytosol_0] + Menaquinol 8 [cytosol_0] → H2O [cytosol_0] + 2 H+ [extracellular_0] + Menaquinone 8 [cytosol_0] | several | - | fig|1736216.4.peg.2936 or fig|1736216.4.peg.3472 or fig|1736216.4.peg.886 or fig|1736216.4.peg.2937 or fig|1736216.4.peg.3474 or fig|1736216.4.peg.885 or fig|1736216.4.peg.387 or fig|1736216.4.peg.3475 or fig|1736216.4.peg.3473 | -
Dipeptide transport via ABC system (gly-pro-L) | H2O [cytosol_0] + ATP [cytosol_0] + gly-pro-L [extracellular_0] → ADP [cytosol_0] + Phosphate [cytosol_0] + H+ [cytosol_0] + gly-pro-L [cytosol_0] | several | 3.A.1.5.- | fig|1736216.4.peg.1646 or fig|1736216.4.peg.2527 | -
sulfate transport in via proton symport | Sulfate [extracellular_0] + H+ [extracellular_0] ⇌ Sulfate [cytosol_0] + H+ [cytosol_0] | several | 2.A.53.-.- | fig|1736216.4.peg.1925 or fig|1736216.4.peg.1330 | -
cytochrome-c oxidase (H+/e- = 2) | 0.5 O2 [cytosol_0] + 6 H+ [cytosol_0] + 2 Cytochrome c2+ [cytosol_0] ⇌ H2O [cytosol_0] + 4 H+ [extracellular_0] + 2 Cytochrome c3+ [cytosol_0] | several | 1.9.3.1 | unknown gene and (fig|1736216.4.peg.3366 or fig|1736216.4.peg.1140) and (fig|1736216.4.peg.3365 or fig|1736216.4.peg.1141) and (fig|1736216.4.peg.1140 or fig|1736216.4.peg.3371) | -
Gly-Leu ABC transporters | H2O [cytosol_0] + ATP [cytosol_0] + Gly-Leu [extracellular_0] → ADP [cytosol_0] + Phosphate [cytosol_0] + H+ [cytosol_0] + Gly-Leu [cytosol_0] | several | 3.A.1.5.- | fig|1736216.4.peg.1646 or fig|1736216.4.peg.2527 | -
O2 transport via diffusion | O2 [extracellular_0] ⇌ O2 [cytosol_0] | several | - | unknown gene | -
Vitamin ABC transport | H2O [cytosol_0] + ATP [cytosol_0] + Vitamin B12 [extracellular_0] → ADP [cytosol_0] + Phosphate [cytosol_0] + H+ [cytosol_0] + Vitamin B12 [cytosol_0] | several | - | fig|1736216.4.peg.509 and fig|1736216.4.peg.508 and fig|1736216.4.peg.507 | -
choline transport via proton symport | H+ [extracellular_0] + Choline [extracellular_0] ⇌ H+ [cytosol_0] + Choline [cytosol_0] | several | - | fig|1736216.4.peg.2877 | -
Aspartate transport via proton symport (2 H) | L-Aspartate [extracellular_0] + 2 H+ [extracellular_0] ⇌ L-Aspartate [cytosol_0] + 2 H+ [cytosol_0] | several | - | fig|1736216.4.peg.2813 | -
Dipeptide transport via ABC system (gly-glu) | H2O [cytosol_0] + ATP [cytosol_0] + gly-glu-L [extracellular_0] → ADP [cytosol_0] + Phosphate [cytosol_0] + H+ [cytosol_0] + gly-glu-L [cytosol_0] | several | - | fig|1736216.4.peg.1646 or fig|1736216.4.peg.2527 | -
oligopeptide transporting ATPase | H2O [cytosol_0] + ATP [cytosol_0] + Ala-Gln [extracellular_0] → ADP [cytosol_0] + Phosphate [cytosol_0] + H+ [cytosol_0] + Ala-Gln [cytosol_0] | several | 3.6.3.23, 3.A.1.5.- | fig|1736216.4.peg.1646 or fig|1736216.4.peg.2527 | -
Dipeptide transport via ABC system (met-ala) | H2O [cytosol_0] + ATP [cytosol_0] + met-L-ala-L [extracellular_0] → ADP [cytosol_0] + Phosphate [cytosol_0] + H+ [cytosol_0] + met-L-ala-L [cytosol_0] | several | 3.A.1.5.- | fig|1736216.4.peg.1646 or fig|1736216.4.peg.2527 | -
Dipeptide transport via ABC system (gly-asn) | H2O [cytosol_0] + ATP [cytosol_0] + gly-asn-L [extracellular_0] → ADP [cytosol_0] + Phosphate [cytosol_0] + H+ [cytosol_0] + gly-asn-L [cytosol_0] | several | 3.A.1.5.- | fig|1736216.4.peg.1646 or fig|1736216.4.peg.2527 | -
Octadecanoate transport via proton symport | H+ [extracellular_0] + ocdca [extracellular_0] ⇌ H+ [cytosol_0] + ocdca [cytosol_0] | several | - | fig|1736216.4.peg.1769 | -
Potassium uptake | K+ [extracellular_0] ⇌ K+ [cytosol_0] | several | 1.A.1.-.- | fig|1736216.4.peg.3322 or fig|1736216.4.peg.2113 or fig|1736216.4.peg.2866 | -
oligopeptide transporting ATPase | H2O [cytosol_0] + ATP [cytosol_0] + Ala-His [extracellular_0] → ADP [cytosol_0] + Phosphate [cytosol_0] + H+ [cytosol_0] + Ala-His [cytosol_0] | several | 3.6.3.23, 3.A.1.5.- | fig|1736216.4.peg.1646 or fig|1736216.4.peg.2527 | -
CO2 transporter via diffusion | CO2 [extracellular_0] ⇌ CO2 [cytosol_0] | several | - | unknown gene | -
Copper transport via ABC system | Cu2+ [extracellular_0] + H2O [cytosol_0] + ATP [cytosol_0] → H+ [cytosol_0] + Cu2+ [cytosol_0] + ADP [cytosol_0] + Phosphate [cytosol_0] | several | - | unknown gene | -
ATP phosphohydrolase polar amino acid importing | ATP [cytosol_0] + H2O [cytosol_0] + L-Lysine [extracellular_0] → Phosphate [cytosol_0] + ADP [cytosol_0] + L-Lysine [cytosol_0] + H+ [cytosol_0] | several | 3.6.3.21 | unknown gene | -
Trimetaphosphate transport in via proton symport | Thiamine phosphate [extracellular_0] + H+ [extracellular_0] → H+ [cytosol_0] + Thiamine phosphate [cytosol_0] | several | - | unknown gene | -
Menaquinone transport | Menaquinone 7 [extracellular_0] → Menaquinone 7 [cytosol_0] | several | - | unknown gene | -
spermidine transport via ABC system | Spermidine [extracellular_0] + H2O [cytosol_0] + ATP [cytosol_0] → H+ [cytosol_0] + Phosphate [cytosol_0] + ADP [cytosol_0] + Spermidine [cytosol_0] | several | 3.6.3.31 | unknown gene | -
M-diaminopimelic acid ABC transport | ATP [cytosol_0] + meso-2,6-Diaminopimelate [extracellular_0] + H2O [cytosol_0] → Phosphate [cytosol_0] + meso-2,6-Diaminopimelate [cytosol_0] + ADP [cytosol_0] + H+ [cytosol_0] | several | 7.4.2.- | unknown gene | -
Mg2 importing ATPase | H2O [cytosol_0] + ATP [cytosol_0] + Mg [extracellular_0] → ADP [cytosol_0] + Phosphate [cytosol_0] + H+ [cytosol_0] + Mg [cytosol_0] | several | 3.6.3.2, 7.2.2.m | unknown gene | -
magnesium transport in/out via permease (no H+) | Mg [cytosol_0] ⇌ Mg [extracellular_0] | several | 1.A.35.-.- | fig|1736216.4.peg.145 or fig|1736216.4.peg.846 | -